Alanine, aspartate and glutamate metabolism - Rhodococcus pyridinivorans TG9
KEGG pathway rby00250
Organism: Rhodococcus pyridinivorans TG9 (Prokaryotes > Bacteria > Actinomycetota > Rhodococcus)
Genes are placed on KEGG's reference pathway by orthology. The organism may not use every step.
Class: Metabolism > Amino acid metabolism

[GABA (gamma-Aminobutyrate) shunt (module M00027, complete in this genome)]
(1) L-Glutamate => 4-Aminobutanoate. L-Glutamate <=> 4-Aminobutanoate + CO2 (R00261, EC 4.1.1.15). Catalysed by glutamate decarboxylase: CEJ39_17745.
(2) 4-Aminobutanoate <=> Succinate semialdehyde. 4-Aminobutanoate + 2-Oxoglutarate <=> Succinate semialdehyde + L-Glutamate (R01648, EC 2.6.1.19). Catalysed by 4-aminobutyrate aminotransferase: CEJ39_05415.
(3) Succinate semialdehyde => Succinate. Succinate semialdehyde + NAD+ + H2O <=> Succinate + NADH + H+ (R00713, EC 1.2.1.16). Catalysed by succinate-semialdehyde dehydrogenase / glutarate-semialdehyde dehydrogenase: CEJ39_00265, CEJ39_03420, CEJ39_07650, CEJ39_13870. Alternatively: Succinate semialdehyde + NADP+ + H2O <=> Succinate + NADPH + H+ (R00714, EC 1.2.1.16, 1.2.1.79). Catalysed by succinate-semialdehyde dehydrogenase / glutarate-semialdehyde dehydrogenase: CEJ39_00265, CEJ39_03420, CEJ39_07650, CEJ39_13870.

[Further reactions]
L-Glutamate <=> Ammonia + 2-Oxoglutarate. L-Glutamate + NAD+ + H2O <=> 2-Oxoglutarate + Ammonia + NADH + H+ (R00243, EC 1.4.1.2, 1.4.1.3). Catalysed by glutamate dehydrogenase (NAD(P)+): CEJ39_09760; glutamate dehydrogenase: CEJ39_11070.
L-Glutamate <=> Ammonia + 2-Oxoglutarate. L-Glutamate + NADP+ + H2O <=> 2-Oxoglutarate + Ammonia + NADPH + H+ (R00248, EC 1.4.1.13, 1.4.1.3, 1.4.1.4). Catalysed by glutamate dehydrogenase (NAD(P)+): CEJ39_09760; glutamate dehydrogenase (NADP+): CEJ39_11000; glutamate synthase (NADPH) large chain: CEJ39_03275, CEJ39_10150; glutamate synthase (NADPH) small chain: gltD (CEJ39_03280).
L-Glutamine + 2-Oxoglutarate => L-Glutamate. 2 L-Glutamate + NADP+ <=> L-Glutamine + 2-Oxoglutarate + NADPH + H+ (R00114, EC 1.4.1.13). Catalysed by glutamate synthase (NADPH) large chain: CEJ39_03275, CEJ39_10150; glutamate synthase (NADPH) small chain: gltD.
L-Glutamate => L-Glutamine. ATP + L-Glutamate + Ammonia <=> ADP + Orthophosphate + L-Glutamine (R00253, EC 6.3.1.2). Catalysed by glutamine synthetase: glnT (CEJ39_11290), glnA (CEJ39_16715), glnA (CEJ39_16740).
L-Glutamine => Ammonia + L-Glutamate. L-Glutamine + H2O <=> L-Glutamate + Ammonia (R00256, EC 3.5.1.2, 6.3.5.5). Catalysed by glutaminase: CEJ39_02315; carbamoyl-phosphate synthase large subunit: carB (CEJ39_13080); carbamoyl-phosphate synthase small subunit: CEJ39_13075; phosphoribosylformylglycinamidine synthase subunit PurQ / glutaminase: CEJ39_06285.
L-Glutamine => Carbamoyl phosphate. 2 ATP + L-Glutamine + HCO3- + H2O <=> 2 ADP + Orthophosphate + L-Glutamate + Carbamoyl phosphate (R00575, EC 6.3.5.5). Catalysed by carbamoyl-phosphate synthase large subunit: carB; carbamoyl-phosphate synthase small subunit: CEJ39_13075.
L-Glutamine => D-Glucosamine 6-phosphate. L-Glutamine + D-Fructose 6-phosphate <=> L-Glutamate + D-Glucosamine 6-phosphate (R00768, EC 2.6.1.16). Catalysed by glutamine---fructose-6-phosphate transaminase (isomerizing): glmS (CEJ39_19240).
L-Glutamine => 5-Phosphoribosylamine. 5-Phosphoribosylamine + Diphosphate + L-Glutamate <=> L-Glutamine + 5-Phospho-alpha-D-ribose 1-diphosphate + H2O (R01072, EC 2.4.2.14). Catalysed by amidophosphoribosyltransferase: CEJ39_06325.
(S)-1-Pyrroline-5-carboxylate <=> L-Glutamate. (S)-1-Pyrroline-5-carboxylate + NAD+ + 2 H2O <=> L-Glutamate + NADH + H+ (R00707, EC 1.2.1.88). Catalysed by RHH-type transcriptional regulator, proline utilization regulon repressor / proline dehydrogenase / delta 1-pyrroline-5-carboxylate dehydrogenase: CEJ39_22305.
(S)-1-Pyrroline-5-carboxylate <=> L-Glutamate. (S)-1-Pyrroline-5-carboxylate + NADP+ + 2 H2O <=> L-Glutamate + NADPH + H+ (R00708, EC 1.2.1.88). Catalysed by RHH-type transcriptional regulator, proline utilization regulon repressor / proline dehydrogenase / delta 1-pyrroline-5-carboxylate dehydrogenase: CEJ39_22305.
L-Alanine <=> Pyruvate. L-Alanine + 2-Oxoglutarate <=> Pyruvate + L-Glutamate (R00258, EC 2.6.1.2). Catalysed by alanine-synthesizing transaminase: CEJ39_21670.
L-Aspartate => Oxaloacetate. L-Aspartate + H2O + Oxygen <=> Oxaloacetate + Ammonia + Hydrogen peroxide (R00357, EC 1.4.3.16). Catalysed by L-aspartate oxidase: CEJ39_16110.
L-Aspartate <=> D-Aspartate (R00491, EC 5.1.1.13). Catalysed by aspartate racemase: CEJ39_14590.
L-Aspartate <=> L-Asparagine. ATP + L-Aspartate + L-Glutamine + H2O <=> AMP + Diphosphate + L-Asparagine + L-Glutamate (R00578, EC 6.3.5.4). Catalysed by asparagine synthase (glutamine-hydrolysing): asnB (CEJ39_16640).
L-Aspartate => N6-(1,2-Dicarboxyethyl)-AMP. GTP + IMP + L-Aspartate <=> GDP + Orthophosphate + N6-(1,2-Dicarboxyethyl)-AMP (R01135, EC 6.3.4.4). Catalysed by adenylosuccinate synthase: CEJ39_21150.
N6-(1,2-Dicarboxyethyl)-AMP => Fumarate. N6-(1,2-Dicarboxyethyl)-AMP <=> Fumarate + AMP (R01083, EC 4.3.2.2). Catalysed by adenylosuccinate lyase: CEJ39_06030.
L-Aspartate => N-Carbamoyl-L-aspartate. Carbamoyl phosphate + L-Aspartate <=> Orthophosphate + N-Carbamoyl-L-aspartate (R01397, EC 2.1.3.2). Catalysed by aspartate carbamoyltransferase catalytic subunit: CEJ39_13060.
L-Aspartate => N-(L-Arginino)succinate. ATP + L-Citrulline + L-Aspartate <=> AMP + Diphosphate + N-(L-Arginino)succinate (R01954, EC 6.3.4.5). Catalysed by argininosuccinate synthase: CEJ39_15505.
N-(L-Arginino)succinate => Fumarate. N-(L-Arginino)succinate <=> Fumarate + L-Arginine (R01086, EC 4.3.2.1). Catalysed by argininosuccinate lyase: argH (CEJ39_15500).

[Compounds on the reference map, across all species]
Ammonia; Pyruvate; L-Glutamate; 2-Oxoglutarate; Oxaloacetate; L-Alanine; Succinate; L-Aspartate; L-Glutamine; Fumarate; L-Asparagine; Citrate; Carbamoyl phosphate; Succinate semialdehyde; 4-Aminobutanoate; D-Glucosamine 6-phosphate; D-Aspartate; N-Carbamoyl-L-aspartate; 2-Oxoglutaramate; N-Acetyl-L-aspartate; 2-Oxosuccinamate; 5-Phosphoribosylamine; N-(L-Arginino)succinate; N6-(1,2-Dicarboxyethyl)-AMP; (S)-1-Pyrroline-5-carboxylate; N-Acetylaspartylglutamate; beta-Citryl-L-glutamate; N-Acetylaspartylglutamylglutamate

[Modules complete in this genome]
GABA (gamma-Aminobutyrate) shunt (M00027)

[Related pathways]
Glycolysis / Gluconeogenesis; Citrate cycle (TCA cycle); Arginine biosynthesis; Purine metabolism; Pyrimidine metabolism; Glycine, serine and threonine metabolism; Monobactam biosynthesis; Lysine biosynthesis; Arginine and proline metabolism; Histidine metabolism; beta-Alanine metabolism; Cyanoamino acid metabolism; D-Amino acid metabolism; Glutathione metabolism; Amino sugar and nucleotide sugar metabolism; Pyruvate metabolism; Glyoxylate and dicarboxylate metabolism; Butanoate metabolism; C5-Branched dibasic acid metabolism; Nicotinate and nicotinamide metabolism; Pantothenate and CoA biosynthesis; Porphyrin metabolism; Nitrogen metabolism
